lipid IVA biosynthesis (Vibrio cholerae serogroup O1 El Tor) in Stanieria cyanosphaera
Subsystem of Stanieria-Cyanosphaera (paromita98/RECONSTRUCTION-OF-GENOME-SCALE-METABOLIC-MODEL), a genome-scale metabolic model of Stanieria cyanosphaera. It holds 6 reactions and 2 genes.

reaction | equation | compartment | EC | gene rule | PMID
(R)-3-Hydroxytetradecanoly-[acyl-carrier-protein]:UDP-N-acetyl-glucosamine 3-O-(3-hydroxytetradecanoyl)transferase | UDP-N-acetylglucosamine + HMA => UDP-3-O-(beta-hydroxymyristoyl)-N-acetylglucosamine + ACP | cytosol | 2.3.1.129 | NC_019748_1_4233233_4232466 | -
UDP-3-O-[(3R)-3-hydroxymyristoyl]-N-acetylglucosamine amidohydrolase | H2O + UDP-3-O-(beta-hydroxymyristoyl)-N-acetylglucosamine <=> Acetate + UDP-3-O-(beta-hydroxymyristoyl)-D-glucosamine | cytosol | 3.5.1.108 | - | -
(3R)-3-hydroxymyristoyl-[acyl-carrier protein]:UDP-3-O-[(3R)-3-hydroxymyristoyl]-alpha-D-glucosamine N-acetyltransferase | UDP-3-O-(beta-hydroxymyristoyl)-D-glucosamine + HMA => H+ + UDP-2,3-bis(3-hydroxytetradecanoyl)glucosamine + ACP | cytosol | 2.3.1.191 | - | -
UDP-2,3-bis[(3R)-3-hydroxymyristoyl]-alpha-D-glucosamine 2,3-bis[(3R)-3-hydroxymyristoyl]-beta-D-glucosaminyl 1-phosphate phosphohydrolase | H2O + UDP-2,3-bis(3-hydroxytetradecanoyl)glucosamine => 2 H+ + UMP + Lipid X | cytosol | 3.6.1.54 | - | -
UDP-2,3-bis(3-hydroxytetradecanoyl)glucosamine:2,3-bis-(3-hydroxytetradecanoyl)-alpha-D-glucosaminyl-1-phosphate 2,3-bis(3-hydroxytetradecanoyl)-glucosaminyltransferase | UDP-2,3-bis(3-hydroxytetradecanoyl)glucosamine + Lipid X <=> UDP + Lipid A disaccharide | cytosol | 2.4.1.182 | NC_019748_1_4232447_4231299 | -
ATP:2,3,2',3'-tetrakis(3-hydroxytetradecanoyl)-D-glucosaminyl-beta-D-1,6-glucosaminyl-alpha-phosphate 4-O'-phosphotransferase | ATP + Lipid A disaccharide => H+ + ADP + Lipid IV(A) | cytosol | 2.7.1.130 | - | -